One subsystem of Genome-scale model of Yarrowia lipolytica W29 (Wheeldon-Lab/iyali26_gem), a genome-scale metabolic model of Yarrowia lipolytica: 7 reactions and 11 genes.

- H2O [cytoplasm] + spermidine [cytoplasm] + ubiquinone-9 [mitochondria] -> 4-aminobutanal [cytoplasm] + trimethylenediamine [cytoplasm] + ubiquinol-9 [mitochondria]. deoxyhypusine synthase, cytosolic/mitochondrial (EC 1.5.99.6, 2.5.1.46), encoded by COBRAProtein270.
- H2O + oxygen + trimethylenediamine -> ammonium + 3-aminopropanal + hydrogen peroxide in the cytoplasm. primary-amine oxidase (EC 1.4.3.-), encoded by YALI1_C25512g or YALI1_C31510g.
- H2O + NAD + 3-aminopropanal -> NADH + beta-alanine in the cytoplasm. aldehyde dehydrogenase (3-aminopropanal, NAD) (EC 1.2.1.3, 1.2.1.-, 1.2.1.19, 1.2.1.5), encoded by YALI1_C04093g or YALI1_D10197g or COBRAProtein147 or YALI1_F06858g.
- H2O + NAD + 3-aminopropanal -> NADH + beta-alanine in the cytoplasm. 3-aminopropanal:NAD+ oxidoreductase (EC 1.2.1.-, 1.2.1.19, 1.2.1.3, 1.2.1.5), encoded by YALI1_D10197g or YALI1_F06858g or YALI1_B02194g or YALI1_C04093g or COBRAProtein147 or YALI1_F31215g.
- H2O + NAD + 3-aminopropanal -> NADH + beta-alanine in the cytoplasm. 3-aminopropanal:NAD+ oxidoreductase (EC 1.2.1.-, 1.2.1.19, 1.2.1.3, 1.2.1.5), encoded by YALI1_B02194g or YALI1_C04093g or COBRAProtein147 or YALI1_F31215g.
- L-aspartate -> CO2 + beta-alanine in the cytoplasm. L-aspartate 1-carboxy-lyase (beta-alanine-forming) (EC 4.1.1.15), encoded by YALI1_F11827g or YALI1_C23902g.
- H2O + oxygen + spermidine -> hydrogen peroxide + trimethylenediamine + 4-Aminobutyraldehyde in the cytoplasm. Spermidine:(acceptor) oxidoreductase (EC 2.5.1.46), encoded by COBRAProtein270.

Subsystem: beta-Alanine metabolism